A_bin.23 (SizheQiu/OralMicroIX): Cofactor and Prosthetic Group Biosynthesis
Organism: an organism or community that the file does not name
49 reactions and 10 genes.
The model file names no subsystems; reactions are grouped by the subsystem or pathway that their identifiers have in BiGG, VMH, KEGG or MetaCyc, so a group may be only a fragment of its pathway.

reaction | equation | compartment | EC | gene rule | PMID
4-(cytidine 5'-diphospho)-2-C-methyl-D-erythritol kinase | 4-(cytidine 5'-diphospho)-2-C-methyl-D-erythritol + ATP -> 2-phospho-4-(cytidine 5'-diphospho)-2-C-methyl-D-erythritol + ADP + H+ | cytosol | 2.7.1.148 | - | -
2-C-methyl-D-erythritol 2,4-cyclodiphosphate synthase | 2-phospho-4-(cytidine 5'-diphospho)-2-C-methyl-D-erythritol -> 2-C-methyl-D-erythritol 2,4-cyclodiphosphate + CMP | cytosol | 4.6.1.12 | - | -
1-hydroxy-2-methyl-2-(E)-butenyl 4-diphosphate reductase (dmpp) | 1-hydroxy-2-methyl-2-(E)-butenyl 4-diphosphate + H+ + Nicotinamide adenine dinucleotide - reduced -> Dimethylallyl diphosphate + H2O + Nicotinamide adenine dinucleotide | cytosol | 1.17.1.2 | k141_2536275_length_3386_cov_5_0000_1 | -
Dimethylallyltranstransferase | Dimethylallyl diphosphate + Isopentenyl diphosphate -> Geranyl diphosphate + Diphosphate | cytosol | 2.5.1.1 | - | -
Geranyltranstransferase | Geranyl diphosphate + Isopentenyl diphosphate -> Farnesyl diphosphate + Diphosphate | cytosol | 2.5.1.10 | - | -
Octaprenyl pyrophosphate synthase | Farnesyl diphosphate + 5 Isopentenyl diphosphate -> All-trans-Octaprenyl diphosphate + 5 Diphosphate | cytosol | 2.5.1.90 | - | -
1,4-dihydroxy-2-naphthoate octaprenyltransferase | 1,4-Dihydroxy-2-naphthoate + All-trans-Octaprenyl diphosphate -> 2-Demethylmenaquinone 8 + CO2 + H+ + Diphosphate | cytosol | - | - | -
S-adenosylmethione:2-demethylmenaquinone methyltransferase | 2-Demethylmenaquinone 8 + S-Adenosyl-L-methionine -> S-Adenosyl-L-homocysteine + H+ + Menaquinone 8 | cytosol | - | - | -
GTP cyclohydrolase I | GTP + H2O -> 2-Amino-4-hydroxy-6-(erythro-1,2,3-trihydroxypropyl)dihydropteridine triphosphate + Formate + H+ | cytosol | 3.5.4.16 | - | -
Isochorismate synthase | Chorismate <-> Isochorismate | cytosol | 5.4.4.2 | - | -
Isochorismatase | H2O + Isochorismate -> 2,3-Dihydro-2,3-dihydroxybenzoate + Pyruvate | cytosol | 3.3.2.1 | k141_1821149_length_3356_cov_4_5969_2 | -
2,3-dihydro-2,3-dihydroxybenzoate dehydrogenase | 2,3-Dihydro-2,3-dihydroxybenzoate + Nicotinamide adenine dinucleotide <-> 2,3-Dihydroxybenzoate + H+ + Nicotinamide adenine dinucleotide - reduced | cytosol | 1.3.1.28 | - | -
1-deoxy-D-xylulose 5-phosphate synthase | Glyceraldehyde 3-phosphate + H+ + Pyruvate -> CO2 + 1-deoxy-D-xylulose 5-phosphate | cytosol | 2.2.1.7 | - | -
1-deoxy-D-xylulose reductoisomerase | 1-deoxy-D-xylulose 5-phosphate + H+ + Nicotinamide adenine dinucleotide phosphate - reduced -> 2-C-methyl-D-erythritol 4-phosphate + Nicotinamide adenine dinucleotide phosphate | cytosol | 1.1.1.267 | - | -
1-hydroxy-2-methyl-2-(E)-butenyl 4-diphosphate reductase (ipdp) | 1-hydroxy-2-methyl-2-(E)-butenyl 4-diphosphate + H+ + Nicotinamide adenine dinucleotide - reduced -> H2O + Isopentenyl diphosphate + Nicotinamide adenine dinucleotide | cytosol | 1.17.1.2 | k141_2536275_length_3386_cov_5_0000_1 | -
NAD diphosphatase | H2O + Nicotinamide adenine dinucleotide -> AMP + 2 H+ + NMN | cytosol | 3.6.1.22, 3.6.1.9 | k141_838793_length_1287_cov_3_0000_2 | -
Nicotinamide-nucleotide adenylyltransferase | ATP + H+ + NMN -> Nicotinamide adenine dinucleotide + Diphosphate | cytosol | 2.7.7.1, 2.7.7.18 | k141_992130_length_1448_cov_4_6618_2 | -
NAD synthase (nh3) | ATP + Deamino-NAD+ + Ammonium -> AMP + H+ + Nicotinamide adenine dinucleotide + Diphosphate | cytosol | 6.3.1.5, 6.3.5.1 | k141_2338692_length_2341_cov_6_0000_2 | -
Nicotinic acid mononucleotide pyrophosphorylase | ATP + H2O + Nicotinate + 5-Phospho-alpha-D-ribose 1-diphosphate -> ADP + Nicotinate D-ribonucleotide + Phosphate + Diphosphate | cytosol | 6.3.4.21 | - | -
Naphthoate synthase | O-Succinylbenzoyl-CoA -> Coenzyme A + 1,4-Dihydroxy-2-naphthoate | cytosol | 4.1.3.36 | - | -
Pyridoxal 5-phosphate synthase | Glyceraldehyde 3-phosphate + L-Glutamine + D-Ribulose 5-phosphate <-> L-Glutamate + 3 H2O + H+ + Phosphate + Pyridoxal 5'-phosphate | cytosol | 4.3.3.6 | - | -
Dihydrofolate synthase | ATP + Dihydropteroate + L-Glutamate -> ADP + 7,8-Dihydrofolate + H+ + Phosphate | cytosol | 6.3.2.12, 6.3.2.17 | - | -
Glutamyl-tRNA synthetase | ATP + L-Glutamate + TRNA (Glu) -> AMP + L-Glutamyl-tRNA(Glu) + Diphosphate | cytosol | 6.1.1.17, 6.1.1.24 | k141_544969_length_3100_cov_5_9713_2 | -
Glutamyl-tRNA reductase | L-Glutamyl-tRNA(Glu) + H+ + Nicotinamide adenine dinucleotide phosphate - reduced -> L-Glutamate 1-semialdehyde + Nicotinamide adenine dinucleotide phosphate + TRNA (Glu) | cytosol | 1.2.1.70 | - | -
Glutamate-1-semialdehyde aminotransferase | L-Glutamate 1-semialdehyde <-> 5-Amino-4-oxopentanoate | cytosol | 5.4.3.8 | - | -
Porphobilinogen synthase | 2 5-Amino-4-oxopentanoate -> 2 H2O + H+ + Porphobilinogen | cytosol | 4.2.1.24 | - | -
GSEALD | L-Glutamate 1-semialdehyde + H2O + Nicotinamide adenine dinucleotide phosphate -> L-Glutamate + 2 H+ + Nicotinamide adenine dinucleotide phosphate - reduced | cytosol | - | - | -
D-alanine transaminase | D-Alanine + Pyridoxal 5'-phosphate -> Pyridoxamine 5'-phosphate + Pyruvate | cytosol | - | k141_382161_length_2397_cov_5_0000_3 | -
Pyridoxamine 5'-phosphate oxidase | H2O + O2 + Pyridoxamine 5'-phosphate -> Hydrogen peroxide + Ammonium + Pyridoxal 5'-phosphate | cytosol | 1.4.3.5 | - | -
Alanine transaminase | L-Alanine + Pyridoxal 5'-phosphate -> Pyridoxamine 5'-phosphate + Pyruvate | cytosol | - | k141_382161_length_2397_cov_5_0000_3 | -
Pyridoxal 5-phosphate phosphatase | H2O + Pyridoxal 5'-phosphate -> Phosphate + Pyridoxal | cytosol | 3.1.3.74 | k141_1446460_length_4127_cov_9_0000_2 or k141_1855204_length_2942_cov_8_0000_3 | -
Riboflavin kinase | ATP + Riboflavin C17H20N4O6 -> ADP + FMN C17H19N4O9P + H+ | cytosol | 2.7.1.26 | k141_1855204_length_2942_cov_8_0000_2 | -
FMN adenylyltransferase | ATP + FMN C17H19N4O9P + H+ -> Flavin adenine dinucleotide oxidized + Diphosphate | cytosol | 2.7.7.2 | k141_1855204_length_2942_cov_8_0000_2 | -
4-aminobenzoate synthase | 4-amino-4-deoxychorismate -> 4-Aminobenzoate + H+ + Pyruvate | cytosol | 4.1.3.38 | - | -
Aspartate 1-decarboxylase | L-Aspartate + H+ -> Beta-Alanine + CO2 | cytosol | 4.1.1.11, 4.1.1.15 | - | -
MNXR18583 | Reduced FMN + Nicotinamide adenine dinucleotide - reduced + O2 <-> H+ + Barbiturate + 5,6-Dimethylbenzimidazole + D-Erythrose 4-phosphate + H2O + Nicotinamide adenine dinucleotide | cytosol | - | - | -
3-methyl-2-oxobutanoate hydroxymethyltransferase | 3-Methyl-2-oxobutanoate + H2O + 5,10-Methylenetetrahydrofolate -> 2-Dehydropantoate + 5,6,7,8-Tetrahydrofolate | cytosol | 2.1.2.11 | - | -
2-dehydropantoate 2-reductase | 2-Dehydropantoate + H+ + Nicotinamide adenine dinucleotide phosphate - reduced -> Nicotinamide adenine dinucleotide phosphate + (R)-Pantoate | cytosol | 1.1.1.169 | - | -
Pantothenate kinase | ATP + (R)-Pantothenate -> D-4'-Phosphopantothenate + ADP + H+ | cytosol | 2.7.1.33 | - | -
Phosphopantothenoylcysteine decarboxylase | N-((R)-4-Phosphopantothenoyl)-L-cysteine + H+ -> CO2 + Pantetheine 4'-phosphate | cytosol | 4.1.1.36 | - | -
Pantetheine-phosphate adenylyltransferase | ATP + H+ + Pantetheine 4'-phosphate -> Dephospho-CoA + Diphosphate | cytosol | 2.7.7.3 | - | -
Dephospho-CoA kinase | ATP + Dephospho-CoA -> ADP + Coenzyme A + H+ | cytosol | 2.7.1.24 | - | -
O-succinylbenzoate-CoA synthase | 2-Succinyl-6-hydroxy-2,4-cyclohexadiene-1-carboxylate -> H2O + O-Succinylbenzoate | cytosol | 4.2.1.113 | - | -
Uroporphyrinogen-III synthase | Hydroxymethylbilane -> H2O + Uroporphyrinogen III | cytosol | 4.2.1.75 | - | -
Uroporphyrinogen methyltransferase | 2 S-Adenosyl-L-methionine + Uroporphyrinogen III -> 2 S-Adenosyl-L-homocysteine + Dihydrosirohydrochlorin + H+ | cytosol | 2.1.1.107 | - | -
Sirohydrochlorin dehydrogenase (NAD) | Dihydrosirohydrochlorin + Nicotinamide adenine dinucleotide -> H+ + Nicotinamide adenine dinucleotide - reduced + Sirohydrochlorin | cytosol | 1.3.1.76 | - | -
Sirohydrochlorin ferrochelatase | Fe2+ + Sirohydrochlorin -> 3 H+ + Siroheme | cytosol | 4.99.1.4 | - | -
Pyridoxine 5-phosphate phosphatase | H2O + Pyridoxine 5'-phosphate -> Phosphate + Pyridoxine | cytosol | 3.1.3.74 | k141_1446460_length_4127_cov_9_0000_2 | -
Pyridoxine kinase | ATP + Pyridoxine -> ADP + H+ + Pyridoxine 5'-phosphate | cytosol | 2.7.1.35 | - | -

Genes: k141_382161_length_2397_cov_5_0000_3, k141_2536275_length_3386_cov_5_0000_1, k141_1855204_length_2942_cov_8_0000_2, k141_544969_length_3100_cov_5_9713_2, k141_1821149_length_3356_cov_4_5969_2, k141_838793_length_1287_cov_3_0000_2, k141_2338692_length_2341_cov_6_0000_2, k141_992130_length_1448_cov_4_6618_2, k141_1446460_length_4127_cov_9_0000_2, k141_1855204_length_2942_cov_8_0000_3